# Metabolic pathways - Halomonas aestuarii (part 4 of 8)
KEGG pathway hsi01100
Organism: Halomonas aestuarii (Prokaryotes > Bacteria > other Gammaproteobacteria > Halomonas)
Genes are placed on KEGG's reference pathway by orthology. The organism may not use every step.

Phosphatidylcholine (PC) biosynthesis, PE => PC (module M00091, complete in this genome):
Step 3: Phosphatidyl-N-dimethylethanolamine <=> Phosphatidylcholine. S-Adenosyl-L-methionine + Phosphatidyl-N-dimethylethanolamine <=> S-Adenosyl-L-homocysteine + Phosphatidylcholine (R01320, EC 2.1.1.71). Catalysed by phosphatidylethanolamine/phosphatidyl-N-methylethanolamine N-methyltransferase: BOX17_05235.

Phosphatidylethanolamine (PE) biosynthesis, PA => PS => PE (module M00093, complete in this genome):
Step 1: Phosphatidate <=> CDP-diacylglycerol. CTP + Phosphatidate <=> Diphosphate + CDP-diacylglycerol (R01799, EC 2.7.7.41). Catalysed by phosphatidate cytidylyltransferase: BOX17_09965.
Step 2: CDP-diacylglycerol <=> Phosphatidylserine. CDP-diacylglycerol + L-Serine <=> CMP + Phosphatidylserine (R01800, EC 2.7.8.8). Catalysed by CDP-diacylglycerol---serine O-phosphatidyltransferase: BOX17_09475.
Step 3: Phosphatidylserine <=> Phosphatidylethanolamine. Phosphatidylserine <=> Phosphatidylethanolamine + CO2 (R02055, EC 4.1.1.65). Catalysed by phosphatidylserine decarboxylase: BOX17_03220.

Arginine biosynthesis, ornithine => arginine (module M00844, complete in this genome):
Step 1: Carbamoyl phosphate + L-Ornithine <=> L-Citrulline. Carbamoyl phosphate + L-Ornithine <=> Orthophosphate + L-Citrulline (R01398, EC 2.1.3.3). Catalysed by ornithine carbamoyltransferase: BOX17_00425, BOX17_04805.
Step 2: L-Citrulline + L-Aspartate <=> N-(L-Arginino)succinate. ATP + L-Citrulline + L-Aspartate <=> AMP + Diphosphate + N-(L-Arginino)succinate (R01954, EC 6.3.4.5). Catalysed by argininosuccinate synthase: BOX17_00410.
Step 3: N-(L-Arginino)succinate <=> L-Arginine + Fumarate. N-(L-Arginino)succinate <=> Fumarate + L-Arginine (R01086, EC 4.3.2.1). Catalysed by argininosuccinate lyase: BOX17_08425.

Cysteine biosynthesis, serine => cysteine (module M00021, complete in this genome):
Step 1: L-Serine <=> O-Acetyl-L-serine. L-Serine + Acetyl-CoA <=> O-Acetyl-L-serine + CoA (R00586, EC 2.3.1.30). Catalysed by serine O-acetyltransferase: BOX17_05340.
Step 2: O-Acetyl-L-serine + Hydrogen sulfide <=> L-Cysteine. O-Acetyl-L-serine + Hydrogen sulfide <=> L-Cysteine + Acetate (R00897, EC 2.5.1.47). Catalysed by cysteine synthase: BOX17_00680, BOX17_13305.

Glutathione biosynthesis, glutamate => glutathione (module M00118, complete in this genome):
Step 1: L-Glutamate <=> gamma-L-Glutamyl-L-cysteine. ATP + L-Glutamate + L-Cysteine <=> ADP + Orthophosphate + gamma-L-Glutamyl-L-cysteine (R00894, EC 6.3.2.2). Catalysed by glutamate---cysteine ligase: BOX17_03475.
Step 2: gamma-L-Glutamyl-L-cysteine <=> Glutathione. ATP + gamma-L-Glutamyl-L-cysteine + Glycine <=> ADP + Orthophosphate + Glutathione (R00497, EC 6.3.2.3). Catalysed by glutathione synthase: BOX17_08110.

Phosphate acetyltransferase-acetate kinase pathway, acetyl-CoA => acetate (module M00579, complete in this genome):
Step 1: Acetyl-CoA <=> Acetyl phosphate. Acetyl-CoA + Orthophosphate <=> CoA + Acetyl phosphate (R00230, EC 2.3.1.8). Catalysed by phosphate acetyltransferase: BOX17_15865; phosphate acetyltransferase: BOX17_12105.
Step 2: Acetyl phosphate <=> Acetate. ATP + Acetate <=> ADP + Acetyl phosphate (R00315, EC 2.7.2.1). Catalysed by acetate kinase: BOX17_12110, BOX17_15870.

Proline degradation, proline => glutamate (module M00970, complete in this genome):
Step 1: L-Proline <=> (S)-1-Pyrroline-5-carboxylate. L-Proline + Quinone <=> (S)-1-Pyrroline-5-carboxylate + Hydroquinone (R01253, EC 1.5.5.2). Catalysed by RHH-type transcriptional regulator, proline utilization regulon repressor / proline dehydrogenase / delta 1-pyrroline-5-carboxylate dehydrogenase: BOX17_02420, BOX17_07540.
Step 2: (S)-1-Pyrroline-5-carboxylate <=> L-Glutamate 5-semialdehyde. L-Glutamate 5-semialdehyde <=> (S)-1-Pyrroline-5-carboxylate + H2O (R03314). Non-enzymatic.
Step 3: L-Glutamate 5-semialdehyde <=> L-Glutamate. L-Glutamate 5-semialdehyde + NADP+ + H2O <=> L-Glutamate + NADPH + H+ (R13148, EC 1.2.1.88). Catalysed by RHH-type transcriptional regulator, proline utilization regulon repressor / proline dehydrogenase / delta 1-pyrroline-5-carboxylate dehydrogenase: BOX17_02420, BOX17_07540.

GDP-L-Fuc biosynthesis, GDP-Man => GDP-L-Fuc (module M01016, complete in this genome):
Step 1: GDP-mannose <=> GDP-4-dehydro-6-deoxy-D-mannose. GDP-mannose <=> GDP-4-dehydro-6-deoxy-D-mannose + H2O (R00888, EC 4.2.1.47). Catalysed by GDPmannose 4,6-dehydratase: BOX17_14750.
Step 2: GDP-4-dehydro-6-deoxy-D-mannose <=> GDP-L-fucose. GDP-L-fucose + NADP+ <=> GDP-4-dehydro-6-deoxy-D-mannose + NADPH + H+ (R05692, EC 1.1.1.271). Catalysed by GDP-L-fucose synthase: BOX17_14755.

UDP-GlcA/GalA biosynthesis, UDP-Glc => UDP-GlcA => UDP-GalA (module M00999, complete in this genome):
Step 1: UDP-glucose <=> UDP-glucuronate. UDP-glucose + H2O + 2 NAD+ <=> UDP-glucuronate + 2 NADH + 2 H+ (R00286, EC 1.1.1.22). Catalysed by UDPglucose 6-dehydrogenase: BOX17_03115, BOX17_14800, BOX17_15605.
Step 2: UDP-glucuronate <=> UDP-D-galacturonate (R01385, EC 5.1.3.6). Catalysed by UDP-glucuronate 4-epimerase: BOX17_14795.

Tetrahydrofolate biosynthesis, GTP => THF (module M00126, partly present):
Step 1: GTP <=> Formamidopyrimidine nucleoside triphosphate. GTP + H2O <=> Formamidopyrimidine nucleoside triphosphate (R00428, EC 3.5.4.16). Catalysed by GTP cyclohydrolase IA: BOX17_13735.
Step 2: Formamidopyrimidine nucleoside triphosphate <=> 2,5-Diaminopyrimidine nucleoside triphosphate. Formamidopyrimidine nucleoside triphosphate + H2O <=> 2,5-Diaminopyrimidine nucleoside triphosphate + Formate (R05046, EC 3.5.4.16). Catalysed by GTP cyclohydrolase IA: BOX17_13735.
Step 3: 2,5-Diaminopyrimidine nucleoside triphosphate <=> 2,5-Diamino-6-(5'-triphosphoryl-3',4'-trihydroxy-2'-oxopentyl)-amino-4-oxopyrimidine (R05048, EC 3.5.4.16). Catalysed by GTP cyclohydrolase IA: BOX17_13735.
Step 4: 2,5-Diamino-6-(5'-triphosphoryl-3',4'-trihydroxy-2'-oxopentyl)-amino-4-oxopyrimidine <=> 7,8-Dihydroneopterin 3'-triphosphate. 7,8-Dihydroneopterin 3'-triphosphate + H2O <=> 2,5-Diamino-6-(5'-triphosphoryl-3',4'-trihydroxy-2'-oxopentyl)-amino-4-oxopyrimidine (R04639, EC 3.5.4.16). Catalysed by GTP cyclohydrolase IA: BOX17_13735.
Step 5: 7,8-Dihydroneopterin 3'-triphosphate <=> Dihydroneopterin phosphate. Reaction R04638. No gene is listed for this step.
Step 6: Dihydroneopterin phosphate <=> 7,8-Dihydroneopterin. Reaction R04621. No gene is listed for this step.
Step 7: 7,8-Dihydroneopterin <=> 6-(Hydroxymethyl)-7,8-dihydropterin. 7,8-Dihydroneopterin <=> Glycolaldehyde + 6-(Hydroxymethyl)-7,8-dihydropterin (R03504, EC 4.1.2.25). Catalysed by 7,8-dihydroneopterin aldolase/epimerase/oxygenase: BOX17_11450.
Step 8: 6-(Hydroxymethyl)-7,8-dihydropterin <=> 6-Hydroxymethyl-7,8-dihydropterin diphosphate. ATP + 6-(Hydroxymethyl)-7,8-dihydropterin <=> AMP + 6-Hydroxymethyl-7,8-dihydropterin diphosphate (R03503, EC 2.7.6.3). Catalysed by 2-amino-4-hydroxy-6-hydroxymethyldihydropteridine diphosphokinase: BOX17_08700, BOX17_11445.
Step 9: From the product of step 7: 6-(Hydroxymethyl)-7,8-dihydropterin <=> Dihydropteroate. 6-(Hydroxymethyl)-7,8-dihydropterin + 4-Aminobenzoate <=> Dihydropteroate + H2O (R03066, EC 2.5.1.15). Catalysed by dihydropteroate synthase: BOX17_08615.
Step 10: From the product of step 8: 6-Hydroxymethyl-7,8-dihydropterin diphosphate <=> Dihydropteroate. 6-Hydroxymethyl-7,8-dihydropterin diphosphate + 4-Aminobenzoate <=> Diphosphate + Dihydropteroate (R03067, EC 2.5.1.15). Catalysed by dihydropteroate synthase: BOX17_08615.
Step 11: Dihydropteroate <=> Dihydrofolate. ATP + Dihydropteroate + L-Glutamate <=> ADP + Orthophosphate + Dihydrofolate (R02237, EC 6.3.2.12, 6.3.2.17). Catalysed by dihydrofolate synthase / folylpolyglutamate synthase: BOX17_14095.
Step 12: Dihydrofolate <=> Tetrahydrofolate. Tetrahydrofolate + NAD+ <=> Dihydrofolate + NADH + H+ (R00936, EC 1.5.1.3). Catalysed by dihydrofolate reductase: BOX17_03375; dihydromonapterin reductase / dihydrofolate reductase: BOX17_10050. Alternatively: Tetrahydrofolate + NADP+ <=> Dihydrofolate + NADPH + H+ (R00939, EC 1.5.1.3). Catalysed by dihydrofolate reductase: BOX17_03375; dihydromonapterin reductase / dihydrofolate reductase: BOX17_10050.

Reductive pentose phosphate cycle (Calvin cycle) (module M00165, partly present):
Step 1: CO2 + D-Ribulose 1,5-bisphosphate <=> 3-Phospho-D-glycerate. Reaction R00024. No gene is listed for this step.
Step 2: 3-Phospho-D-glycerate <=> 3-Phospho-D-glyceroyl phosphate. Reaction R01512 (BOX17_06445), as in step 7 of module M00001.
Step 3: 3-Phospho-D-glyceroyl phosphate <=> D-Glyceraldehyde 3-phosphate. Reaction R01061 (BOX17_08480, BOX17_13960), as in step 6 of module M00001.
Step 4: D-Glyceraldehyde 3-phosphate <=> Glycerone phosphate. Reaction R01015 (BOX17_08625), as in step 5 of module M00001.
Step 5: D-Glyceraldehyde 3-phosphate + Glycerone phosphate <=> D-Fructose 1,6-bisphosphate. Reaction R01068 (BOX17_06450, BOX17_06435), as in step 4 of module M00001.
Step 6: D-Fructose 1,6-bisphosphate <=> D-Fructose 6-phosphate. Reaction R00762. No gene is listed for this step.
Step 7: D-Fructose 6-phosphate + D-Glyceraldehyde 3-phosphate <=> D-Erythrose 4-phosphate + D-Xylulose 5-phosphate. Reaction R01067 (BOX17_06430), as in step 1 of module M00007.
Step 8: D-Erythrose 4-phosphate + Glycerone phosphate <=> Sedoheptulose 1,7-bisphosphate. Sedoheptulose 1,7-bisphosphate <=> Glycerone phosphate + D-Erythrose 4-phosphate (R01829, EC 4.1.2.13). Catalysed by fructose-bisphosphate aldolase, class II: BOX17_06450; fructose-bisphosphate aldolase, class I: BOX17_06435.
Step 9: From the product of step 7: D-Erythrose 4-phosphate + D-Fructose 6-phosphate <=> Sedoheptulose 7-phosphate + D-Glyceraldehyde 3-phosphate. Reaction R08575 (BOX17_13400), as in step 2 of module M00007.
Step 10: From the product of step 8: Sedoheptulose 1,7-bisphosphate <=> Sedoheptulose 7-phosphate. Reaction R01845. No gene is listed for this step.
Step 11: Sedoheptulose 7-phosphate + D-Glyceraldehyde 3-phosphate <=> D-Ribose 5-phosphate + D-Xylulose 5-phosphate. Reaction R01641 (BOX17_06430), as in step 3 of module M00007.
Step 12: D-Ribose 5-phosphate <=> D-Ribulose 5-phosphate. Reaction R01056 (BOX17_08030), as in step 5 of module M00007.
Step 13: From the product of step 11: D-Xylulose 5-phosphate <=> D-Ribulose 5-phosphate. Reaction R01529 (BOX17_02885), as in step 4 of module M00007.
Step 14: D-Ribulose 5-phosphate <=> D-Ribulose 1,5-bisphosphate. ATP + D-Ribulose 5-phosphate <=> ADP + D-Ribulose 1,5-bisphosphate (R01523, EC 2.7.1.19). Catalysed by phosphoribulokinase: BOX17_11375.

Pentose phosphate pathway (Pentose phosphate cycle) (module M00004, partly present):
Step 1: beta-D-Glucose 6-phosphate <=> D-Glucono-1,5-lactone 6-phosphate. Reaction R02736 (BOX17_03905), as in step 1 of module M00008. Alternatively: beta-D-Glucose 6-phosphate + NAD+ <=> D-Glucono-1,5-lactone 6-phosphate + NADH + H+ (R10907, EC 1.1.1.363). Catalysed by glucose-6-phosphate 1-dehydrogenase: BOX17_03905.
Step 2: D-Glucono-1,5-lactone 6-phosphate <=> 6-Phospho-D-gluconate. Reaction R02035 (BOX17_03900), as in step 2 of module M00008.
Step 3: 6-Phospho-D-gluconate <=> D-Ribulose 5-phosphate. Reaction R01528 or R10221. No gene is listed for this step.
Step 4: D-Ribulose 5-phosphate <=> D-Xylulose 5-phosphate. Reaction R01529 (BOX17_02885), as in step 4 of module M00007.
Step 5: From the product of step 3: D-Ribulose 5-phosphate <=> D-Ribose 5-phosphate. Reaction R01056 (BOX17_08030), as in step 5 of module M00007.
Step 6: D-Ribose 5-phosphate + D-Xylulose 5-phosphate <=> Sedoheptulose 7-phosphate + D-Glyceraldehyde 3-phosphate. Reaction R01641 (BOX17_06430), as in step 3 of module M00007.
Step 7: Sedoheptulose 7-phosphate + D-Glyceraldehyde 3-phosphate <=> D-Erythrose 4-phosphate + D-Fructose 6-phosphate. Reaction R08575 (BOX17_13400), as in step 2 of module M00007.
Step 8: D-Erythrose 4-phosphate + D-Xylulose 5-phosphate <=> D-Fructose 6-phosphate + D-Glyceraldehyde 3-phosphate. Reaction R01067 (BOX17_06430), as in step 1 of module M00007.
Step 9: D-Fructose 6-phosphate <=> alpha-D-Glucose 6-phosphate. Reaction R13199 (BOX17_03270, BOX17_08465), as in step 2 of module M00001.
Step 10: alpha-D-Glucose 6-phosphate <=> beta-D-Glucose 6-phosphate (R02739, EC 5.1.3.15, 5.3.1.9). Catalysed by glucose-6-phosphate 1-epimerase: BOX17_03885; glucose-6-phosphate isomerase: BOX17_03270, BOX17_08465.

Reductive citrate cycle (Arnon-Buchanan cycle) (module M00173, partly present):
Step 1: Acetyl-CoA <=> Pyruvate. Reaction R01196 or R10866. No gene is listed for this step.
Step 2: Pyruvate <=> Phosphoenolpyruvate. ATP + Pyruvate + H2O <=> AMP + Phosphoenolpyruvate + Orthophosphate (R00199, EC 2.7.9.2). Catalysed by pyruvate, water dikinase: BOX17_00150, BOX17_01030.
Step 3: Phosphoenolpyruvate <=> Oxaloacetate. Orthophosphate + Oxaloacetate <=> H2O + Phosphoenolpyruvate + CO2 (R00345, EC 4.1.1.31). Catalysed by phosphoenolpyruvate carboxylase: BOX17_01195.
- Alternative to steps 2-3: Pyruvate <=> Oxaloacetate. ATP + Pyruvate + HCO3- <=> ADP + Orthophosphate + Oxaloacetate (R00344, EC 6.4.1.1). Catalysed by pyruvate carboxylase subunit A: BOX17_13900.
Step 4: Oxaloacetate <=> (S)-Malate. Reaction R00342 (BOX17_03420), as in step 10 of module M00009.
Step 5: (S)-Malate <=> Fumarate. Reaction R01082 (BOX17_15735, aspA), as in step 9 of module M00009.
Step 6: Fumarate <=> Succinate. Reaction R02164 (BOX17_12560, BOX17_12565, BOX17_12550, BOX17_12555), as in step 8 of module M00009.
Step 7: Succinate <=> Succinyl-CoA. Reaction R00405 (BOX17_12590, BOX17_12585), as in step 7 of module M00009.
Step 8: Succinyl-CoA <=> 2-Oxoglutarate. Reaction R01197. No gene is listed for this step.
Step 9: 2-Oxoglutarate <=> Isocitrate. Reaction R00267 (BOX17_11735, BOX17_12790, BOX17_12795), as in step 3 of module M00009.
Step 10: Isocitrate <=> cis-Aconitate. Reaction R01900 (BOX17_09880, BOX17_10825, BOX17_00115), as in step 2 of module M00009.
Step 11: cis-Aconitate <=> Citrate. Reaction R01325 (BOX17_09880, BOX17_10825, BOX17_00115), as in step 2 of module M00009.
Step 12: Citrate <=> (3S)-Citryl-CoA. Reaction R01322. No gene is listed for this step.
Step 13: (3S)-Citryl-CoA <=> Oxaloacetate + Acetyl-CoA. Reaction R00354. No gene is listed for this step.

KDO2-lipid A biosynthesis, Raetz pathway, LpxL-LpxM type (module M00060, partly present):
Step 1: UDP-N-acetyl-alpha-D-glucosamine <=> UDP-3-O-(3-hydroxytetradecanoyl)-N-acetylglucosamine. (3R)-3-Hydroxytetradecanoyl-[acyl-carrier protein] + UDP-N-acetyl-alpha-D-glucosamine <=> Acyl-carrier protein + UDP-3-O-(3-hydroxytetradecanoyl)-N-acetylglucosamine (R04567, EC 2.3.1.129). Catalysed by UDP-N-acetylglucosamine acyltransferase: BOX17_10000.
Step 2: UDP-3-O-(3-hydroxytetradecanoyl)-N-acetylglucosamine <=> UDP-3-O-(3-hydroxytetradecanoyl)-D-glucosamine. UDP-3-O-(3-hydroxytetradecanoyl)-N-acetylglucosamine + H2O <=> UDP-3-O-(3-hydroxytetradecanoyl)-D-glucosamine + Acetate (R04587, EC 3.5.1.108). Catalysed by UDP-3-O-[3-hydroxymyristoyl] N-acetylglucosamine deacetylase: BOX17_01690.
Step 3: UDP-3-O-(3-hydroxytetradecanoyl)-D-glucosamine <=> UDP-2,3-bis(3-hydroxytetradecanoyl)glucosamine. UDP-3-O-(3-hydroxytetradecanoyl)-D-glucosamine + (3R)-3-Hydroxytetradecanoyl-[acyl-carrier protein] <=> UDP-2,3-bis(3-hydroxytetradecanoyl)glucosamine + Acyl-carrier protein (R04550, EC 2.3.1.191). Catalysed by UDP-3-O-[3-hydroxymyristoyl] glucosamine N-acyltransferase: BOX17_09990.
Step 4: UDP-2,3-bis(3-hydroxytetradecanoyl)glucosamine <=> Lipid X. UDP-2,3-bis(3-hydroxytetradecanoyl)glucosamine + H2O <=> UMP + Lipid X (R04549, EC 3.6.1.54). Catalysed by UDP-2,3-diacylglucosamine hydrolase: BOX17_15005.
Step 5: UDP-2,3-bis(3-hydroxytetradecanoyl)glucosamine + Lipid X <=> Lipid A disaccharide. UDP-2,3-bis(3-hydroxytetradecanoyl)glucosamine + Lipid X <=> UDP + Lipid A disaccharide (R04606, EC 2.4.1.182). Catalysed by lipid-A-disaccharide synthase: BOX17_10005.
Step 6: Lipid A disaccharide <=> 2,3,2'3'-Tetrakis(3-hydroxytetradecanoyl)-D-glucosaminyl-1,6-beta-D-glucosamine 1,4'-bisphosphate. ATP + Lipid A disaccharide <=> ADP + 2,3,2'3'-Tetrakis(3-hydroxytetradecanoyl)-D-glucosaminyl-1,6-beta-D-glucosamine 1,4'-bisphosphate (R04657, EC 2.7.1.130). Catalysed by tetraacyldisaccharide 4'-kinase: BOX17_01615.
Step 7: 2,3,2'3'-Tetrakis(3-hydroxytetradecanoyl)-D-glucosaminyl-1,6-beta-D-glucosamine 1,4'-bisphosphate <=> 3-Deoxy-D-manno-octulosonyl-lipid IV(A). 2,3,2'3'-Tetrakis(3-hydroxytetradecanoyl)-D-glucosaminyl-1,6-beta-D-glucosamine 1,4'-bisphosphate + CMP-3-deoxy-D-manno-octulosonate <=> 3-Deoxy-D-manno-octulosonyl-lipid IV(A) + CMP (R04658, EC 2.4.99.12). Catalysed by 3-deoxy-D-manno-octulosonic-acid transferase: BOX17_08025.
Step 8: 3-Deoxy-D-manno-octulosonyl-lipid IV(A) <=> KDO2-lipid IVA. 3-Deoxy-D-manno-octulosonyl-lipid IV(A) + CMP-3-deoxy-D-manno-octulosonate <=> KDO2-lipid IVA + CMP (R05074, EC 2.4.99.13). Catalysed by 3-deoxy-D-manno-octulosonic-acid transferase: BOX17_08025.
Step 9: KDO2-lipid IVA <=> Lauroyl-KDO2-lipid IV(A). Dodecanoyl-[acyl-carrier protein] + KDO2-lipid IVA <=> Lauroyl-KDO2-lipid IV(A) + Acyl-carrier protein (R05146, EC 2.3.1.241). Catalysed by Kdo2-lipid IVA lauroyltransferase/acyltransferase: BOX17_03770, BOX17_12210.
Step 10: Lauroyl-KDO2-lipid IV(A) <=> KDO2-lipid A. Reaction R05075. No gene is listed for this step.

Lysine degradation, bacteria, L-lysine => glutarate => succinate/acetyl-CoA (module M00957, partly present):
Step 1: L-Lysine <=> 5-Aminopentanamide. Reaction R00449. No gene is listed for this step.
Step 2: 5-Aminopentanamide <=> 5-Aminopentanoate. Reaction R02273. No gene is listed for this step.
Step 3: 5-Aminopentanoate <=> 5-Oxopentanoate. 5-Aminopentanoate + 2-Oxoglutarate <=> 5-Oxopentanoate + L-Glutamate (R02274, EC 2.6.1.48). Catalysed by 4-aminobutyrate aminotransferase / (S)-3-amino-2-methylpropionate transaminase / 5-aminovalerate transaminase: BOX17_12695.
Step 4: 5-Oxopentanoate <=> Glutarate. 5-Oxopentanoate + NAD+ + H2O <=> Glutarate + NADH + H+ (R02401, EC 1.2.1.20). Catalysed by succinate-semialdehyde dehydrogenase / glutarate-semialdehyde dehydrogenase: gabD (BOX17_12700), gabD (BOX17_13745).
Step 5: Glutarate + 2-Oxoglutarate <=> (S)-2-Hydroxyglutarate + Succinate. Glutarate + 2-Oxoglutarate + Oxygen <=> (S)-2-Hydroxyglutarate + Succinate + CO2 (R12216, EC 1.14.11.64). Catalysed by glutarate dioxygenase: BOX17_04720.
Step 6: (S)-2-Hydroxyglutarate <=> 2-Oxoglutarate. (S)-2-Hydroxyglutarate + Quinone <=> 2-Oxoglutarate + Hydroquinone (R12217, EC 1.1.5.13). Catalysed by (S)-2-hydroxyglutarate dehydrogenase: BOX17_04715, BOX17_15115.
Step 7: From the product of step 4: Glutarate <=> Glutaryl-CoA. Glutarate + Succinyl-CoA <=> Glutaryl-CoA + Succinate (R13035, EC 2.8.3.-). Catalysed by glutaryl-CoA transferase: BOX17_00160.
Step 8: Glutaryl-CoA <=> Crotonoyl-CoA. Glutaryl-CoA + Electron-transferring flavoprotein <=> Crotonoyl-CoA + Reduced electron-transferring flavoprotein + CO2 (R02488, EC 1.3.8.6). Catalysed by glutaryl-CoA dehydrogenase: BOX17_00165.
Step 9: Crotonoyl-CoA <=> (S)-3-Hydroxybutanoyl-CoA. Reaction R03026 (BOX17_04495, BOX17_12250, BOX17_02645), as in step 26 of module M00087.
Step 10: (S)-3-Hydroxybutanoyl-CoA <=> Acetoacetyl-CoA. Reaction R01975 (BOX17_02645), as in step 27 of module M00087.
Step 11: Acetoacetyl-CoA <=> Acetyl-CoA. Reaction R00238 (BOX17_08680, BOX17_13470, BOX17_13505, fadA, BOX17_13270), as in step 28 of module M00087.

Methionine biosynthesis, aspartate => homoserine => methionine (module M00017, partly present):
Step 1: L-Aspartate <=> 4-Phospho-L-aspartate. Reaction R00480 (BOX17_08490, BOX17_10265), as in step 1 of module M00016.
Step 2: 4-Phospho-L-aspartate <=> L-Aspartate 4-semialdehyde. Reaction R02291 (BOX17_14060), as in step 2 of module M00016.
Step 3: L-Aspartate 4-semialdehyde <=> L-Homoserine. Reaction R01773 (BOX17_09700), as in step 3 of module M00018. Alternatively: Reaction R01775 (BOX17_09700), as in step 3 of module M00018.
Step 4: L-Homoserine <=> O-Succinyl-L-homoserine. Succinyl-CoA + L-Homoserine <=> CoA + O-Succinyl-L-homoserine (R01777, EC 2.3.1.46). Catalysed by homoserine O-acetyltransferase/O-succinyltransferase: BOX17_08780.
Step 5: O-Succinyl-L-homoserine <=> L-Cystathionine. Reaction R03260. No gene is listed for this step.
Step 6: From the product of step 3: L-Homoserine <=> O-Phospho-L-homoserine. Reaction R01771 (BOX17_06180), as in step 4 of module M00018.
Step 7: O-Phospho-L-homoserine <=> L-Cystathionine. Reaction R13363. No gene is listed for this step.
Step 8: L-Cystathionine <=> L-Homocysteine. L-Cystathionine + H2O <=> L-Homocysteine + Ammonia + Pyruvate (R01286, EC 4.4.1.13). Catalysed by cysteine-S-conjugate beta-lyase: BOX17_09585.
Step 9: L-Homocysteine <=> L-Methionine. 5-Methyltetrahydrofolate + L-Homocysteine <=> Tetrahydrofolate + L-Methionine (R00946, EC 2.1.1.13). Catalysed by 5-methyltetrahydrofolate--homocysteine methyltransferase: BOX17_15425.

C5 isoprenoid biosynthesis, non-mevalonate pathway (module M00096, partly present):
Step 1: D-Glyceraldehyde 3-phosphate + Pyruvate <=> 1-Deoxy-D-xylulose 5-phosphate. Pyruvate + D-Glyceraldehyde 3-phosphate <=> 1-Deoxy-D-xylulose 5-phosphate + CO2 (R05636, EC 2.2.1.7). Catalysed by 1-deoxy-D-xylulose-5-phosphate synthase: BOX17_08165.
Step 2: 1-Deoxy-D-xylulose 5-phosphate <=> 2-C-Methyl-D-erythritol 4-phosphate. 2-C-Methyl-D-erythritol 4-phosphate + NADP+ <=> 1-Deoxy-D-xylulose 5-phosphate + NADPH + H+ (R05688, EC 1.1.1.267). Catalysed by 1-deoxy-D-xylulose-5-phosphate reductoisomerase: BOX17_09970.
Step 3: 2-C-Methyl-D-erythritol 4-phosphate <=> 4-(Cytidine 5'-diphospho)-2-C-methyl-D-erythritol. 2-C-Methyl-D-erythritol 4-phosphate + CTP <=> 4-(Cytidine 5'-diphospho)-2-C-methyl-D-erythritol + Diphosphate (R05633, EC 2.7.7.60). Catalysed by 2-C-methyl-D-erythritol 4-phosphate cytidylyltransferase: BOX17_03815.
Step 4: 4-(Cytidine 5'-diphospho)-2-C-methyl-D-erythritol <=> 2-Phospho-4-(cytidine 5'-diphospho)-2-C-methyl-D-erythritol. 4-(Cytidine 5'-diphospho)-2-C-methyl-D-erythritol + ATP <=> 2-Phospho-4-(cytidine 5'-diphospho)-2-C-methyl-D-erythritol + ADP (R05634, EC 2.7.1.148). Catalysed by 4-diphosphocytidyl-2-C-methyl-D-erythritol kinase: BOX17_02190.
Step 5: 2-Phospho-4-(cytidine 5'-diphospho)-2-C-methyl-D-erythritol <=> 2-C-Methyl-D-erythritol 2,4-cyclodiphosphate. 2-Phospho-4-(cytidine 5'-diphospho)-2-C-methyl-D-erythritol <=> 2-C-Methyl-D-erythritol 2,4-cyclodiphosphate + CMP (R05637, EC 4.6.1.12). Catalysed by 2-C-methyl-D-erythritol 2,4-cyclodiphosphate synthase: BOX17_03810.
Step 6: 2-C-Methyl-D-erythritol 2,4-cyclodiphosphate <=> 1-Hydroxy-2-methyl-2-butenyl 4-diphosphate. 2-C-Methyl-D-erythritol 2,4-cyclodiphosphate + 2 Reduced ferredoxin <=> 1-Hydroxy-2-methyl-2-butenyl 4-diphosphate + H2O + 2 Oxidized ferredoxin (R08689, EC 1.17.7.1). Catalysed by (E)-4-hydroxy-3-methylbut-2-enyl-diphosphate synthase: BOX17_05380. Alternatively: 1-Hydroxy-2-methyl-2-butenyl 4-diphosphate + H2O + Oxidized flavodoxin <=> 2-C-Methyl-D-erythritol 2,4-cyclodiphosphate + Reduced flavodoxin (R10859, EC 1.17.7.3). Catalysed by (E)-4-hydroxy-3-methylbut-2-enyl-diphosphate synthase: BOX17_05380.
Step 7: 1-Hydroxy-2-methyl-2-butenyl 4-diphosphate <=> Isopentenyl diphosphate. 1-Hydroxy-2-methyl-2-butenyl 4-diphosphate + 2 Reduced ferredoxin + 2 H+ <=> Isopentenyl diphosphate + 2 Oxidized ferredoxin + H2O (R05884, EC 1.17.7.4). Catalysed by 4-hydroxy-3-methylbut-2-en-1-yl diphosphate reductase: BOX17_09395.
Step 8: Isopentenyl diphosphate <=> Dimethylallyl diphosphate. Reaction R01123. No gene is listed for this step.

Pimeloyl-ACP biosynthesis, BioC-BioH pathway, malonyl-ACP => pimeloyl-ACP (module M00572, partly present):
Step 1: Malonyl-[acyl-carrier protein] <=> Malonyl-[acp] methyl ester. S-Adenosyl-L-methionine + Malonyl-[acyl-carrier protein] <=> S-Adenosyl-L-homocysteine + Malonyl-[acp] methyl ester (R09543, EC 2.1.1.197). Catalysed by malonyl-CoA O-methyltransferase: BOX17_13700.
Step 2: Malonyl-[acp] methyl ester <=> 3-Ketoglutaryl-[acp] methyl ester. Malonyl-[acp] methyl ester + Malonyl-[acyl-carrier protein] <=> 3-Ketoglutaryl-[acp] methyl ester + CO2 + Acyl-carrier protein (R10115, EC 2.3.1.179, 2.3.1.41). Catalysed by 3-oxoacyl-[acyl-carrier-protein] synthase I: BOX17_09145; 3-oxoacyl-[acyl-carrier-protein] synthase II: BOX17_01535.
Step 3: 3-Ketoglutaryl-[acp] methyl ester <=> 3-Hydroxyglutaryl-[acp] methyl ester. 3-Ketoglutaryl-[acp] methyl ester + NADPH + H+ <=> 3-Hydroxyglutaryl-[acp] methyl ester + NADP+ (R10116, EC 1.1.1.100). Catalysed by 3-oxoacyl-[acyl-carrier protein] reductase: fabG, BOX17_06905.
Step 4: 3-Hydroxyglutaryl-[acp] methyl ester <=> Enoylglutaryl-[acp] methyl ester. 3-Hydroxyglutaryl-[acp] methyl ester <=> Enoylglutaryl-[acp] methyl ester + H2O (R10117, EC 4.2.1.59). Catalysed by 3-hydroxyacyl-[acyl-carrier-protein] dehydratase: BOX17_09995.
Step 5: Enoylglutaryl-[acp] methyl ester <=> Glutaryl-[acp] methyl ester. Reaction R10118. No gene is listed for this step.
Step 6: Glutaryl-[acp] methyl ester <=> 3-Ketopimeloyl-[acp] methyl ester. Glutaryl-[acp] methyl ester + Malonyl-[acyl-carrier protein] <=> 3-Ketopimeloyl-[acp] methyl ester + CO2 + Acyl-carrier protein (R10119, EC 2.3.1.179, 2.3.1.41). Catalysed by 3-oxoacyl-[acyl-carrier-protein] synthase I: BOX17_09145; 3-oxoacyl-[acyl-carrier-protein] synthase II: BOX17_01535.
Step 7: 3-Ketopimeloyl-[acp] methyl ester <=> 3-Hydroxypimeloyl-[acp] methyl ester. 3-Ketopimeloyl-[acp] methyl ester + NADPH + H+ <=> 3-Hydroxypimeloyl-[acp] methyl ester + NADP+ (R10120, EC 1.1.1.100). Catalysed by 3-oxoacyl-[acyl-carrier protein] reductase: fabG, BOX17_06905.
Step 8: 3-Hydroxypimeloyl-[acp] methyl ester <=> Enoylpimeloyl-[acp] methyl ester. 3-Hydroxypimeloyl-[acp] methyl ester <=> Enoylpimeloyl-[acp] methyl ester + H2O (R10121, EC 4.2.1.59). Catalysed by 3-hydroxyacyl-[acyl-carrier-protein] dehydratase: BOX17_09995.
Step 9: Enoylpimeloyl-[acp] methyl ester <=> Pimeloyl-[acyl-carrier protein] methyl ester. Reaction R10122. No gene is listed for this step.
Step 10: Pimeloyl-[acyl-carrier protein] methyl ester <=> Pimeloyl-[acyl-carrier protein]. Pimeloyl-[acyl-carrier protein] methyl ester + H2O <=> Pimeloyl-[acyl-carrier protein] + Methanol (R09725, EC 3.1.1.85). Catalysed by pimeloyl-[acyl-carrier protein] methyl ester esterase: BOX17_13705.

Formaldehyde assimilation, serine pathway (module M00346, partly present):
Step 1: Glycine <=> L-Serine. Reaction R00945 (glyA), as in step 1 of module M00140.
Step 2: L-Serine <=> Hydroxypyruvate. L-Serine + Glyoxylate <=> Hydroxypyruvate + Glycine (R00588, EC 2.6.1.45). Catalysed by alanine-glyoxylate transaminase / serine-glyoxylate transaminase / serine-pyruvate transaminase: BOX17_04485.
Step 3: Hydroxypyruvate <=> D-Glycerate. D-Glycerate + NAD+ <=> Hydroxypyruvate + NADH + H+ (R01388, EC 1.1.1.29, 1.1.1.81). Catalysed by glycerate dehydrogenase: BOX17_15690; glyoxylate/hydroxypyruvate reductase: BOX17_04130, BOX17_11710.
Step 4: D-Glycerate <=> 2-Phospho-D-glycerate. D-Glycerate + ATP <=> 2-Phospho-D-glycerate + ADP (R08572, EC 2.7.1.165). Catalysed by glycerate 2-kinase: BOX17_06110; glycerate 2-kinase: BOX17_04375.
Step 5: 2-Phospho-D-glycerate <=> Phosphoenolpyruvate. Reaction R00658 (BOX17_10220), as in step 9 of module M00001.
Step 6: Phosphoenolpyruvate <=> Oxaloacetate. Reaction R00345 (BOX17_01195), as in step 3 of module M00173.
Step 7: Oxaloacetate <=> (S)-Malate. Reaction R00342 (BOX17_03420), as in step 10 of module M00009.
Step 8: (S)-Malate <=> L-Malyl-CoA. Reaction R01256. No gene is listed for this step.
Step 9: L-Malyl-CoA <=> Glyoxylate. Reaction R00473. No gene is listed for this step.
Step 10: Glyoxylate <=> Glycine. Reaction R00588 (BOX17_04485), as in step 2 of module M00346.

Thiamine biosynthesis, prokaryotes, AIR (+ DXP/glycine) => TMP/TPP (module M00895, partly present):
Step 1: Sulfur-carrier protein <=> Adenylyl-[sulfur-carrier protein]. Reaction R07459. No gene is listed for this step.
Step 2: Adenylyl-[sulfur-carrier protein] <=> Thiocarboxy-[sulfur-carrier protein]. [Enzyme]-S-sulfanylcysteine + Adenylyl-[sulfur-carrier protein] + Reduced acceptor <=> AMP + Thiocarboxy-[sulfur-carrier protein] + [Enzyme]-cysteine + Acceptor (R07461, EC 2.8.1.4). Catalysed by tRNA uracil 4-sulfurtransferase: BOX17_00335.
Step 3: New starting compound: Glycine <=> Iminoglycine. Glycine + Oxygen <=> Iminoglycine + Hydrogen peroxide (R07463, EC 1.4.3.19). Catalysed by glycine oxidase: BOX17_00435.
Step 4: 1-Deoxy-D-xylulose 5-phosphate + Iminoglycine + Thiocarboxy-[sulfur-carrier protein] <=> 2-[(2R,5Z)-2-Carboxy-4-methylthiazol-5(2H)-ylidene]ethyl phosphate. 1-Deoxy-D-xylulose 5-phosphate + Iminoglycine + Thiocarboxy-[sulfur-carrier protein] <=> 2-[(2R,5Z)-2-Carboxy-4-methylthiazol-5(2H)-ylidene]ethyl phosphate + Sulfur-carrier protein + 2 H2O (R10247, EC 2.8.1.10). Catalysed by thiazole synthase: BOX17_00445.
Step 5: 2-[(2R,5Z)-2-Carboxy-4-methylthiazol-5(2H)-ylidene]ethyl phosphate <=> 2-(2-Carboxy-4-methylthiazol-5-yl)ethyl phosphate. Reaction R09977. No gene is listed for this step.
Step 6: New starting compound: Aminoimidazole ribotide <=> 4-Amino-2-methyl-5-(phosphooxymethyl)pyrimidine. Aminoimidazole ribotide + S-Adenosyl-L-methionine <=> 4-Amino-2-methyl-5-(phosphooxymethyl)pyrimidine + 5'-Deoxyadenosine + L-Methionine + Formate + CO (R03472, EC 4.1.99.17). Catalysed by phosphomethylpyrimidine synthase: BOX17_12120.
Step 7: 4-Amino-2-methyl-5-(phosphooxymethyl)pyrimidine <=> 4-Amino-5-hydroxymethyl-2-methylpyrimidine diphosphate. Reaction R04509 (BOX17_07885, BOX17_08350), as in step 3 of module M00899.
Step 8: 4-Amino-5-hydroxymethyl-2-methylpyrimidine diphosphate + 2-(2-Carboxy-4-methylthiazol-5-yl)ethyl phosphate <=> Thiamin monophosphate. 4-Amino-5-hydroxymethyl-2-methylpyrimidine diphosphate + 2-(2-Carboxy-4-methylthiazol-5-yl)ethyl phosphate <=> Thiamin monophosphate + Diphosphate + CO2 (R10712, EC 2.5.1.3). Catalysed by thiamine-phosphate pyrophosphorylase: BOX17_06865.
Step 9: Thiamin monophosphate <=> Thiamin diphosphate. ATP + Thiamin monophosphate <=> ADP + Thiamin diphosphate (R00617, EC 2.7.4.16). Catalysed by thiamine-monophosphate kinase: BOX17_03555.

PreQ1 biosynthesis, GTP => 7-Aminomethyl-7-deazaguanine (module M00988, partly present):
Step 1: GTP <=> Formamidopyrimidine nucleoside triphosphate. Reaction R00428 (BOX17_13735), as in step 1 of module M00126.
Step 2: Formamidopyrimidine nucleoside triphosphate <=> 2,5-Diaminopyrimidine nucleoside triphosphate. Reaction R05046 (BOX17_13735), as in step 2 of module M00126.
Step 3: 2,5-Diaminopyrimidine nucleoside triphosphate <=> 2,5-Diamino-6-(5'-triphosphoryl-3',4'-trihydroxy-2'-oxopentyl)-amino-4-oxopyrimidine. Reaction R05048 (BOX17_13735), as in step 3 of module M00126.
Step 4: 2,5-Diamino-6-(5'-triphosphoryl-3',4'-trihydroxy-2'-oxopentyl)-amino-4-oxopyrimidine <=> 7,8-Dihydroneopterin 3'-triphosphate. Reaction R04639 (BOX17_13735), as in step 4 of module M00126.
Step 5: 7,8-Dihydroneopterin 3'-triphosphate <=> 6-Carboxy-5,6,7,8-tetrahydropterin. Reaction R09959. No gene is listed for this step.
Step 6: 6-Carboxy-5,6,7,8-tetrahydropterin <=> 7-Carboxy-7-carbaguanine. 6-Carboxy-5,6,7,8-tetrahydropterin <=> 7-Carboxy-7-carbaguanine + Ammonia (R10002, EC 4.3.99.3). Catalysed by 7-carboxy-7-deazaguanine synthase: BOX17_00085.
Step 7: 7-Carboxy-7-carbaguanine <=> 7-Cyano-7-carbaguanine. 2 ATP + Ammonia + 7-Carboxy-7-carbaguanine <=> 2 AMP + 2 Diphosphate + 7-Cyano-7-carbaguanine (R09978, EC 6.3.4.20). Catalysed by 7-cyano-7-deazaguanine synthase: BOX17_00080.
